Generated by homology with MetaCyc database (JunGeng/Microbiota-D3), a genome-scale metabolic model of Parabacteroides distasonis ATCC 8503: subsystems with one or two reactions (part 1 of 5)

- L-cysteine + H2O → ammonium + hydrogen sulfide + pyruvate in the system. L-cysteine desulfhydrase;L-cysteine desulfidase (EC 4.4.1.1, 4.4.1.28), encoded by WP_008779903.1.
Subsystem: hydrogen sulfide biosynthesis II (mammalian)

- (S)-lactaldehyde + NAD+ + H2O → (S)-lactate + NADH + 2 H+ in the system. lactaldehyde dehydrogenase;NAD+ L-lactaldehyde dehydrogenase (EC 1.2.1.22), encoded by WP_009018110.1.
Subsystem: L-lactaldehyde degradation (aerobic)

- (S)-lactaldehyde + NAD+ + H2O → (S)-lactate + NADH + 2 H+ in the system. lactaldehyde dehydrogenase;NAD+ L-lactaldehyde dehydrogenase (EC 1.2.1.22), encoded by WP_009018110.1.
Subsystem: L-rhamnose degradation II

- (S)-lactaldehyde + NAD+ + H2O → (S)-lactate + NADH + 2 H+ in the system. lactaldehyde dehydrogenase;NAD+ L-lactaldehyde dehydrogenase (EC 1.2.1.22), encoded by WP_009018110.1.
Subsystem: lactate biosynthesis (archaea)

- (S)-lactaldehyde + NAD+ + H2O → (S)-lactate + NADH + 2 H+ in the system. lactaldehyde dehydrogenase;NAD+ L-lactaldehyde dehydrogenase (EC 1.2.1.22), encoded by WP_009018110.1.
Subsystem: methylglyoxal degradation V

- GDP-6-deoxy-4-keto-D-arabino-heptose + NADPH + H+ → GDP-6-deoxy-D-altro-heptose + NADP+ in the system. GDP-6-deoxy-4-keto-D-arabino-heptose 4-reductase, encoded by WP_011966111.1. PMID 23689373, 22787156, 21711244.
Subsystem: GDP-6-deoxy-D-altro-heptose biosynthesis

- ethanol + hydrogen peroxide → acetaldehyde + 2 H2O in the system. ethanol peroxidase (EC 1.11.1.6), encoded by WP_011966580.1.
Subsystem: ethanol degradation IV

- 2-dehydro-3-deoxy-D-gluconate + ATP → 2-dehydro-3-deoxy-D-gluconate 6-phosphate + ADP + H+ in the system. 2-keto-3-deoxygluconate kinase;2-dehydro-3-deoxygluconokinase;2-keto-3-deoxy-gluconate kinase;2-dehydro-3-deoxy-D-gluconate kinase;2-dehydro-3-deoxygluconate kinase (EC 2.7.1.178, 2.7.1.45), encoded by WP_011967188.1.
- 2-dehydro-3-deoxy-D-gluconate 6-phosphate → D-glyceraldehyde 3-phosphate + pyruvate in the system. 2-dehydro-3-deoxy-D-gluconate-6-phosphate aldolase;2-keto-3-deoxygluconate 6-phosphate aldolase;2-dehydro-3-deoxy-phosphogluconate aldolase;2-dehydro-3-deoxy-D-gluconate-6-phosphate D-glyceraldehyde-3-phosphate-lyase (pyruvate-forming) (EC 4.1.2.55, 4.1.2.14), encoded by WP_009016689.1.
Subsystem: 3,6-anhydro-alpha-L-galactopyranose degradation

- 2-dehydro-3-deoxy-D-gluconate + ATP → 2-dehydro-3-deoxy-D-gluconate 6-phosphate + ADP + H+ in the system. 2-keto-3-deoxygluconate kinase;2-dehydro-3-deoxygluconokinase;2-keto-3-deoxy-gluconate kinase;2-dehydro-3-deoxy-D-gluconate kinase;2-dehydro-3-deoxygluconate kinase (EC 2.7.1.178, 2.7.1.45), encoded by WP_011967188.1.
- 2-dehydro-3-deoxy-D-gluconate 6-phosphate → D-glyceraldehyde 3-phosphate + pyruvate in the system. 2-dehydro-3-deoxy-D-gluconate-6-phosphate aldolase;2-keto-3-deoxygluconate 6-phosphate aldolase;2-dehydro-3-deoxy-phosphogluconate aldolase;2-dehydro-3-deoxy-D-gluconate-6-phosphate D-glyceraldehyde-3-phosphate-lyase (pyruvate-forming) (EC 4.1.2.55, 4.1.2.14), encoded by WP_009016689.1.
Subsystem: 4-deoxy-L-threo-hex-4-enopyranuronate degradation

- 2-dehydro-3-deoxy-D-gluconate 6-phosphate → D-glyceraldehyde 3-phosphate + pyruvate in the system. 2-dehydro-3-deoxy-D-gluconate-6-phosphate aldolase;2-keto-3-deoxygluconate 6-phosphate aldolase;2-dehydro-3-deoxy-phosphogluconate aldolase;2-dehydro-3-deoxy-D-gluconate-6-phosphate D-glyceraldehyde-3-phosphate-lyase (pyruvate-forming) (EC 4.1.2.55, 4.1.2.14), encoded by WP_009016689.1.
Subsystem: D-glucosaminate degradation

- 2-dehydro-3-deoxy-D-gluconate 6-phosphate → D-glyceraldehyde 3-phosphate + pyruvate in the system. 2-dehydro-3-deoxy-D-gluconate-6-phosphate aldolase;2-keto-3-deoxygluconate 6-phosphate aldolase;2-dehydro-3-deoxy-phosphogluconate aldolase;2-dehydro-3-deoxy-D-gluconate-6-phosphate D-glyceraldehyde-3-phosphate-lyase (pyruvate-forming) (EC 4.1.2.55, 4.1.2.14), encoded by WP_009016689.1.
Subsystem: Entner-Doudoroff shunt

- CMP-3-deoxy-beta-D-manno-octulosonate + lipid IVA → CMP + alpha-Kdo-(2rarr6)-lipid IVA + H+ in the system. lipid IVA (2-6) 3-deoxy-D-manno-octulosonic acid transferase (EC 2.4.99.12), encoded by WP_011966802.1.
- CMP-3-deoxy-beta-D-manno-octulosonate + alpha-Kdo-(2rarr6)-lipid IVA → CMP + alpha-Kdo-(2->4)-alpha-Kdo-(2->6)-lipid IVA + H+ in the system. (KDO)-lipid IVA (2-4) 3-deoxy-D-manno-octulosonic acid transferase;KDO transferase (EC 2.4.99.13), encoded by WP_011966802.1.
Subsystem: Kdo transfer to lipid IVA I

- CMP-3-deoxy-beta-D-manno-octulosonate + lipid IVA → CMP + alpha-Kdo-(2rarr6)-lipid IVA + H+ in the system. lipid IVA (2-6) 3-deoxy-D-manno-octulosonic acid transferase (EC 2.4.99.12), encoded by WP_011966802.1.
Subsystem: Kdo transfer to lipid IVA II

- chorismate ⇌ isochorismate in the system. isochorismate synthase;vibriobactin-specific isochorismate synthase (EC 5.4.4.2), encoded by WP_005856865.1.
Subsystem: 2,3-dihydroxybenzoate biosynthesis

- chorismate ⇌ isochorismate in the system. isochorismate synthase;vibriobactin-specific isochorismate synthase (EC 5.4.4.2), encoded by WP_005856865.1.
Subsystem: salicylate biosynthesis I

- inosine + phosphate ⇌ hypoxanthine + alpha-D-ribose-1-phosphate in the system. inosine phosphorylase (EC 2.4.2.1), encoded by WP_008779883.1. PMID 11337031.
- hypoxanthine + 5-phospho-alpha-D-ribose 1-diphosphate → IMP + diphosphate in the system. hypoxanthine phosphoribosyltransferase (EC 2.4.2.8), encoded by hpt.
Subsystem: adenine and adenosine salvage III

- inosine + phosphate ⇌ hypoxanthine + alpha-D-ribose-1-phosphate in the system. inosine phosphorylase (EC 2.4.2.1), encoded by WP_008779883.1. PMID 11337031.
Subsystem: adenosine nucleotides degradation II

- coenzyme A + 3-hydroxy-5-phosphooxypentane-2,4-dione → acetyl-CoA + glycerone phosphate in the system. 3-hydroxy-2,4-pentadione 5-phosphate thiolase (EC 2.3.1.245), encoded by WP_005857742.1.
Subsystem: autoinducer AI-2 degradation

- IMP + NAD+ + H2O ⇌ NADH + H+ + XMP in the system. IMP dehydrogenase;inosine-5'-monophosphate dehydrogenase;inosine 5'-monophosphate dehydrogenase (EC 1.1.1.205), encoded by guaB or FQN59_RS13875.
Subsystem: adenosine nucleotides degradation I

- IMP + NAD+ + H2O ⇌ NADH + H+ + XMP in the system. IMP dehydrogenase;inosine-5'-monophosphate dehydrogenase;inosine 5'-monophosphate dehydrogenase (EC 1.1.1.205), encoded by guaB or FQN59_RS13875.
- phosphate + xanthosine → alpha-D-ribose-1-phosphate + xanthine in the system. xanthosine phosphorylase;purine nucleoside phosphorylase (EC 2.4.2.1), encoded by WP_008779883.1. PMID 11337031, 12180982.
Subsystem: inosine 5'-phosphate degradation

- adenine + H+ + H2O → ammonium + hypoxanthine in the system. adenine deaminase (EC 3.5.4.2), encoded by WP_011967083.1.
- hypoxanthine + 5-phospho-alpha-D-ribose 1-diphosphate → IMP + diphosphate in the system. hypoxanthine phosphoribosyltransferase (EC 2.4.2.8), encoded by hpt.
Subsystem: adenine salvage

- ATP + bacimethrin → AMP + bacimethrin pyrophosphate + H+ in the system. bacimethrin diphosphokinase, encoded by WP_011966303.1. PMID 24654570.
Subsystem: bacimethrin and bacimethrin pyrophosphate biosynthesis

- 5-METHYL-THF-GLU-N + L-homocysteine → L-methionine + H4PteGlun in the system. cob(I)alamin-dependent methionine synthase (EC 2.1.1.13), encoded by WP_008780887.1.
Subsystem: L-methionine biosynthesis III

- 5-METHYL-THF-GLU-N + L-homocysteine → L-methionine + H4PteGlun in the system. cob(I)alamin-dependent methionine synthase (EC 2.1.1.13), encoded by WP_008780887.1.
Subsystem: L-methionine salvage from L-homocysteine

- coproporphyrinogen III + 2 S-Adenosyl-L-methionine → 2 CO2 + 2 5'-deoxyadenosine + 2 L-methionine + protoporphyrinogen IX in the system. coproporphyrinogen dehydrogenase;coproporphyrinogen III dehydrogenase (EC 1.3.98.3), encoded by WP_009276143.1.
- ferroheme b + 2 H+ ⇌ Fe2+ + protoporphyrin IX in the system. protoporphyrin ferrochelatase;deferrochelatase (EC 4.99.1.1), encoded by FQN59_RS08415.
Subsystem: heme b biosynthesis II (anaerobic)

- (7,8-dihydropterin-6-yl)methyl diphosphate + 4-aminobenzoate → 7,8-dihydropteroate + diphosphate in the system. (2-amino-4-hydroxy-7,8-dihydropteridin-6-yl)methyl-diphosphate:4-aminobenzoate 2-amino-4-hydroxydihydropteridine-6-methenyltransferase;dihydropteroate synthase (EC 2.5.1.15), encoded by WP_009016810.1.
- 7,8-dihydropteroate + ATP + L-glutamate → ADP + 7,8-dihydrofolate monoglutamate + H+ + phosphate in the system. dihydrofolate synthetase;folylpolyglutamate synthase (EC 6.3.2.12), encoded by WP_011966159.1.
Subsystem: tetrahydrofolate biosynthesis

- UDP-alpha-D-galactose + N-acetyl-alpha-D-galactosaminyldiphospho-ditrans,octacis-undecaprenol → beta-D-galactosyl-(1rarr3)-N-acetyl-alpha-D-galactosaminyl-diphospho-ditrans,octacis-undecaprenol + H+ + UDP in the system. undecaprenyldiphospho-N-acetylgalactosamine 3-beta-galactosyltransferase, encoded by WP_011966605.1. PMID 24957618.
- di-trans,octa-cis-undecaprenyl phosphate + UDP-N-acetyl-alpha-D-glucosamine → N-acetyl-alpha-D-glucosaminyldiphospho-ditrans,octacis-undecaprenol + UMP in the system. undecaprenyl-phosphate N-acetylglucosaminyl 1-phosphate transferase;UDP-N-acetylglucosaminemdashundecaprenyl-phosphate N-acetylglucosaminephosphotransferase (EC 2.7.8.33), encoded by WP_005855113.1 or WP_005856244.1 or WP_009276584.1.
Subsystem: beta-D-galactosaminyl-(1rarr3)-N-acetyl-alpha-D-galactosamine biosynthesis

- guanosine + phosphate ⇌ guanine + alpha-D-ribose-1-phosphate in the system. guanosine phosphorylase (EC 2.4.2.15, 2.4.2.1), encoded by WP_008779883.1.
- guanine + 5-phospho-alpha-D-ribose 1-diphosphate → GMP + diphosphate in the system. guanine phosphoribosyltransferase (EC 2.4.2.8), encoded by hpt.
Subsystem: guanine and guanosine salvage

- guanine + 5-phospho-alpha-D-ribose 1-diphosphate → GMP + diphosphate in the system. guanine phosphoribosyltransferase (EC 2.4.2.8), encoded by hpt.
Subsystem: guanine and guanosine salvage II

- guanine + H+ + H2O → ammonium + xanthine in the system. guanine deaminase (EC 3.5.4.3), encoded by WP_005856879.1.
Subsystem: guanosine nucleotides degradation II

- guanosine + phosphate ⇌ guanine + alpha-D-ribose-1-phosphate in the system. guanosine phosphorylase (EC 2.4.2.15, 2.4.2.1), encoded by WP_008779883.1.
- guanine + H+ + H2O → ammonium + xanthine in the system. guanine deaminase (EC 3.5.4.3), encoded by WP_005856879.1.
Subsystem: guanosine nucleotides degradation III

- GTP + 3 H2O → 2,5-diamino-6-(5-phospho-D-ribosylamino)pyrimidin-4(3H)-one + formate + diphosphate + 2 H+ in the system. GTP cyclohydrolase II (EC 3.5.4.25), encoded by FQN59_RS10410.
Subsystem: 6-hydroxymethyl-dihydropterin diphosphate biosynthesis III (Chlamydia)

- GTP + H2O → 7,8-dihydroneopterin 3'-triphosphate + formate + H+ in the system. GTP cyclohydrolase;GTP cyclohydrolase I (EC 3.5.4.16), encoded by WP_005860986.1.
Subsystem: 6-hydroxymethyl-dihydropterin diphosphate biosynthesis I

- GTP + H2O → 7,8-dihydroneopterin 3'-triphosphate + formate + H+ in the system. GTP cyclohydrolase;GTP cyclohydrolase I (EC 3.5.4.16), encoded by WP_005860986.1.
Subsystem: 6-hydroxymethyl-dihydropterin diphosphate biosynthesis IV (Plasmodium)

- GTP + H2O → 7,8-dihydroneopterin 3'-triphosphate + formate + H+ in the system. GTP cyclohydrolase;GTP cyclohydrolase I (EC 3.5.4.16), encoded by WP_005860986.1.
Subsystem: drosopterin and aurodrosopterin biosynthesis

- GTP + H2O → 7,8-dihydroneopterin 3'-triphosphate + formate + H+ in the system. GTP cyclohydrolase;GTP cyclohydrolase I (EC 3.5.4.16), encoded by WP_005860986.1.
Subsystem: erythro-tetrahydrobiopterin biosynthesis I

- GTP + H2O → 7,8-dihydroneopterin 3'-triphosphate + formate + H+ in the system. GTP cyclohydrolase;GTP cyclohydrolase I (EC 3.5.4.16), encoded by WP_005860986.1.
Subsystem: erythro-tetrahydrobiopterin biosynthesis II

- GTP + H2O → 7,8-dihydroneopterin 3'-triphosphate + formate + H+ in the system. GTP cyclohydrolase;GTP cyclohydrolase I (EC 3.5.4.16), encoded by WP_005860986.1.
- ammonium + ATP + 7-carboxy-7-deazaguanine → preQ0 + ADP + H+ + phosphate + H2O in the system. 7-cyano-7-deazaguanine synthase (EC 6.3.4.20), encoded by queC.
Subsystem: preQ0 biosynthesis

- GTP + H2O → 7,8-dihydroneopterin 3'-triphosphate + formate + H+ in the system. GTP cyclohydrolase;GTP cyclohydrolase I (EC 3.5.4.16), encoded by WP_005860986.1.
Subsystem: tetrahydromonapterin biosynthesis

- GTP + H2O → 7,8-dihydroneopterin 3'-triphosphate + formate + H+ in the system. GTP cyclohydrolase;GTP cyclohydrolase I (EC 3.5.4.16), encoded by WP_005860986.1.
Subsystem: threo-tetrahydrobiopterin biosynthesis

- an oxidized electron carrier + glycine + GTP + (-)CH2H4folate + H2O + a tRNA uridine34 → DIHYDROFOLATE-GLU-N + A(H2) + GDP + 2 H+ + phosphate + 5-carbo-me-ami-me-ur-34-tRNALeu in the system. 5-carboxymethylaminomethyluridineuridine-[tRNA] synthase;5-carboxymethylaminomethyluridine-tRNA synthase, encoded by WP_005860446.1.
Subsystem: tRNA-uridine 2-thiolation (yeast mitochondria)

- dimethylallyl diphosphate + isopentenyl diphosphate → geranyl diphosphate + diphosphate in the system. geranyl pyrophosphate synthase;dimethylallyltransferase;geranylpyrophosphate synthase;geranyl diphosphate synthase;dimethylallyltranstransferase (EC 2.5.1.1), encoded by WP_008779351.1.
Subsystem: (3R)-linalool biosynthesis

- dimethylallyl diphosphate + isopentenyl diphosphate → geranyl diphosphate + diphosphate in the system. geranyl pyrophosphate synthase;dimethylallyltransferase;geranylpyrophosphate synthase;geranyl diphosphate synthase;dimethylallyltranstransferase (EC 2.5.1.1), encoded by WP_008779351.1.
Subsystem: (3S)-linalool biosynthesis

- dimethylallyl diphosphate + isopentenyl diphosphate → geranyl diphosphate + diphosphate in the system. geranyl pyrophosphate synthase;dimethylallyltransferase;geranylpyrophosphate synthase;geranyl diphosphate synthase;dimethylallyltranstransferase (EC 2.5.1.1), encoded by WP_008779351.1.
- isopentenyl diphosphate + geranyl diphosphate → (2E,6E)-farnesyl diphosphate + diphosphate in the system. farnesyl diphosphate synthase;omega,E,E-farnesyl diphosphate synthase;farnesyl pyrophosphate synthase (EC 2.5.1.10), encoded by WP_008779351.1.
Subsystem: bisabolene biosynthesis (engineered)

- dimethylallyl diphosphate + isopentenyl diphosphate → geranyl diphosphate + diphosphate in the system. geranyl pyrophosphate synthase;dimethylallyltransferase;geranylpyrophosphate synthase;geranyl diphosphate synthase;dimethylallyltranstransferase (EC 2.5.1.1), encoded by WP_008779351.1.
Subsystem: geranyl diphosphate biosynthesis

- dimethylallyl diphosphate + isopentenyl diphosphate → geranyl diphosphate + diphosphate in the system. geranyl pyrophosphate synthase;dimethylallyltransferase;geranylpyrophosphate synthase;geranyl diphosphate synthase;dimethylallyltranstransferase (EC 2.5.1.1), encoded by WP_008779351.1.
Subsystem: ipsdienol biosynthesis

- dimethylallyl diphosphate + isopentenyl diphosphate → geranyl diphosphate + diphosphate in the system. geranyl pyrophosphate synthase;dimethylallyltransferase;geranylpyrophosphate synthase;geranyl diphosphate synthase;dimethylallyltranstransferase (EC 2.5.1.1), encoded by WP_008779351.1.
Subsystem: linalool biosynthesis I

- dimethylallyl diphosphate + isopentenyl diphosphate → geranyl diphosphate + diphosphate in the system. geranyl pyrophosphate synthase;dimethylallyltransferase;geranylpyrophosphate synthase;geranyl diphosphate synthase;dimethylallyltranstransferase (EC 2.5.1.1), encoded by WP_008779351.1.
Subsystem: mono-trans, poly-cis decaprenyl phosphate biosynthesis

- dimethylallyl diphosphate + isopentenyl diphosphate → geranyl diphosphate + diphosphate in the system. geranyl pyrophosphate synthase;dimethylallyltransferase;geranylpyrophosphate synthase;geranyl diphosphate synthase;dimethylallyltranstransferase (EC 2.5.1.1), encoded by WP_008779351.1.
- isopentenyl diphosphate + geranyl diphosphate → (2E,6E)-farnesyl diphosphate + diphosphate in the system. farnesyl diphosphate synthase;omega,E,E-farnesyl diphosphate synthase;farnesyl pyrophosphate synthase (EC 2.5.1.10), encoded by WP_008779351.1.
Subsystem: trans, trans-farnesyl diphosphate biosynthesis

- dimethylallyl diphosphate + isopentenyl diphosphate → geranyl diphosphate + diphosphate in the system. geranyl pyrophosphate synthase;dimethylallyltransferase;geranylpyrophosphate synthase;geranyl diphosphate synthase;dimethylallyltranstransferase (EC 2.5.1.1), encoded by WP_008779351.1.
Subsystem: viridicatumtoxin biosynthesis

- 5-phospho-beta-D-ribosylamine + ATP + glycine → N1-(5-phospho-beta-D-ribosyl)glycinamide + ADP + H+ + phosphate in the system. phosphoribosylaminemdashglycine ligase;phosphoribosylglycinamidine synthetase;phosphoribosylglycinamide ligase (EC 6.3.4.13), encoded by WP_011967141.1.
- N2-formyl-N1-(5-phospho-beta-D-ribosyl)glycinamide + ATP + L-glutamine + H2O → 2-(formamido)-N1-(5-phospho-beta-D-ribosyl)acetamidine + ADP + L-glutamate + H+ + phosphate in the system. phosphoribosylformylglycinamidine synthase;phosphoribosylformylglycinamide synthetase;phosphoribosylformylglycinamidine synthetase (EC 6.3.5.3), encoded by WP_011966882.1.
Subsystem: 5-aminoimidazole ribonucleotide biosynthesis I

- (R)-S-lactoylglutathione + H2O → (R)-lactate + glutathione + H+ in the system. S-lactoylglutathione hydrolase;glyoxalase II (cytoplasmic);hydroxyacylglutathione hydrolase (EC 3.1.2.6), encoded by WP_005855561.1.
Subsystem: methylglyoxal degradation I

- L-serine + H4PteGlun ⇌ glycine + (-)CH2H4folate + H2O in the system. serine hydroxymethyltransferase;5,10-methylenetetrahydrofolate:glycine hydroxymethyltransferase (EC 2.1.2.1), encoded by glyA.
- ATP + formate + H4PteGlun ⇌ ADP + FORMYL-THF-GLU-N + phosphate in the system. formate--tetrahydrofolate ligase;formate:tetrahydrofolate ligase;formyltetrahydrofolate synthetase;formate:tetrahydropteroylpolyglutamate ligase;formate-tetrahydrofolate ligase (EC 6.3.4.3), encoded by WP_005857104.1.
Subsystem: folate polyglutamylation

- L-serine + H4PteGlun ⇌ glycine + (-)CH2H4folate + H2O in the system. serine hydroxymethyltransferase;5,10-methylenetetrahydrofolate:glycine hydroxymethyltransferase (EC 2.1.2.1), encoded by glyA.
- 2-iminopropanoate + H2O → ammonium + pyruvate in the system. 2-iminopropanoate deaminase (EC 3.5.99.10), encoded by FQN59_RS00625.
Subsystem: glycine betaine degradation I

- L-serine + H4PteGlun ⇌ glycine + (-)CH2H4folate + H2O in the system. serine hydroxymethyltransferase;5,10-methylenetetrahydrofolate:glycine hydroxymethyltransferase (EC 2.1.2.1), encoded by glyA.
Subsystem: glycine betaine degradation II (mammalian)

- L-serine + H4PteGlun ⇌ glycine + (-)CH2H4folate + H2O in the system. serine hydroxymethyltransferase;5,10-methylenetetrahydrofolate:glycine hydroxymethyltransferase (EC 2.1.2.1), encoded by glyA.
Subsystem: glycine biosynthesis I

- L-serine + H4PteGlun ⇌ glycine + (-)CH2H4folate + H2O in the system. serine hydroxymethyltransferase;5,10-methylenetetrahydrofolate:glycine hydroxymethyltransferase (EC 2.1.2.1), encoded by glyA.
- glycine + NAD+ + H4PteGlun ⇌ ammonium + CO2 + (-)CH2H4folate + NADH in the system. gcv system;glycine decarboxylase;glycine cleavage complex, encoded by WP_008773046.1 or WP_011965962.1 or WP_011966022.1.
Subsystem: photorespiration

- glycolate + NAD+ ⇌ glyoxylate + NADH + H+ in the system. glyoxylate reductase;glycolate dehydrogenase (EC 1.1.1.26), encoded by WP_011967081.1.
- D-xylono-1,5-lactone + H2O → D-xylonate + H+ in the system. xylono-1,5-lactonase, encoded by FQN59_RS09440. PMID 19584053.
Subsystem: D-xylose degradation IV

- glycolate + NAD+ ⇌ glyoxylate + NADH + H+ in the system. glyoxylate reductase;glycolate dehydrogenase (EC 1.1.1.26), encoded by WP_011967081.1.
Subsystem: L-arabinose degradation IV

- L-alanyl-L-glutamate + H2O → L-glutamate + L-alanine in the system. alanylglutamate dipeptidase (EC 3.4.13.18), encoded by WP_005854410.1 or FQN59_RS05520.
- L-alanyl-gamma-D-glutamyl-meso-2,6-diaminopimeloyl-D-alanine + H2O → D-alanine + L-alanyl-gamma-D-glutamyl-meso-diaminopimelate in the system. peptidoglycan LD-carboxypeptidase;muramoyltetrapeptide carboxypeptidase;L,D-carboxypeptidase (EC 3.4.17.13), encoded by FQN59_RS18160.
Subsystem: muropeptide degradation

- glycolaldehyde + NAD+ + H2O → glycolate + NADH + 2 H+ in the system. glycolaldehyde dehydrogenase (EC 1.2.1.21), encoded by WP_009018110.1.
Subsystem: D-arabinose degradation I

- glycolaldehyde + NAD+ + H2O → glycolate + NADH + 2 H+ in the system. glycolaldehyde dehydrogenase (EC 1.2.1.21), encoded by WP_009018110.1.
Subsystem: ethylene glycol degradation

- ATP + glycerol ⇌ ADP + sn-glycerol 3-phosphate + H+ in the system. glycerol kinase (EC 2.7.1.30), encoded by WP_005855008.1.
- ETR-Quinones + sn-glycerol 3-phosphate → glycerone phosphate + ETR-Quinols in the system. glycerol-3-phosphate dehydrogenase (EC 1.1.5.3), encoded by WP_011966599.1.
Subsystem: glycerol degradation I

- glycerone phosphate + NADH-P-OR-NOP + H+ → sn-glycerol 3-phosphate + NAD(P)+ in the system. glycerol-3-phosphate dehydrogenase (EC 1.1.1.94), encoded by FQN59_RS14285.
- CTP + 1-acyl-2-hexadecenoyl-sn-glycero-3-phosphate + H+ → CDP-DAG + diphosphate in the system. phosphatidate cytidylyltransferase;CTP:phosphatidate cytidyltransferase;CDP-diacylglycerol synthase (EC 2.7.7.41), encoded by WP_011966615.1.
Subsystem: CDP-diacylglycerol biosynthesis I

- glycerone phosphate + NADH-P-OR-NOP + H+ → sn-glycerol 3-phosphate + NAD(P)+ in the system. glycerol-3-phosphate dehydrogenase (EC 1.1.1.94), encoded by FQN59_RS14285.
- CTP + 1-acyl-2-hexadecenoyl-sn-glycero-3-phosphate + H+ → CDP-DAG + diphosphate in the system. phosphatidate cytidylyltransferase;CTP:phosphatidate cytidyltransferase;CDP-diacylglycerol synthase (EC 2.7.7.41), encoded by WP_011966615.1.
Subsystem: CDP-diacylglycerol biosynthesis II

- glycerone phosphate + NADH-P-OR-NOP + H+ → sn-glycerol 3-phosphate + NAD(P)+ in the system. glycerol-3-phosphate dehydrogenase (EC 1.1.1.94), encoded by FQN59_RS14285.
- CTP + 1-acyl-2-hexadecenoyl-sn-glycero-3-phosphate + H+ → CDP-DAG + diphosphate in the system. phosphatidate cytidylyltransferase;CTP:phosphatidate cytidyltransferase;CDP-diacylglycerol synthase (EC 2.7.7.41), encoded by WP_011966615.1.
Subsystem: CDP-diacylglycerol biosynthesis III

- glycerone phosphate + NADH-P-OR-NOP + H+ → sn-glycerol 3-phosphate + NAD(P)+ in the system. glycerol-3-phosphate dehydrogenase (EC 1.1.1.94), encoded by FQN59_RS14285.
- alpha-D-glucopyranose 1-phosphate ⇌ D-glucose-6-phosphate in the system. phosphoglucomutase;alpha-phosphoglucomutase (EC 5.4.2.2), encoded by WP_011966690.1.
Subsystem: glucosylglycerol biosynthesis

- L-glutamate + NADP+ + H2O ⇌ 2-oxoglutarate + ammonium + NADPH + H+ in the system. glutamate dehydrogenase 1 (NADP-dependent);glutamate dehydrogenase 2 (NADP-dependent);glutamate dehydrogenase (NADP-dependent);L-glutamate:NADP+ oxidoreductase (deaminating) (EC 1.4.1.4), encoded by FQN59_RS12065 or gdhA or WP_012056133.1.
Subsystem: L-glutamate biosynthesis III

- L-glutamate + NADP+ + H2O ⇌ 2-oxoglutarate + ammonium + NADPH + H+ in the system. glutamate dehydrogenase 1 (NADP-dependent);glutamate dehydrogenase 2 (NADP-dependent);glutamate dehydrogenase (NADP-dependent);L-glutamate:NADP+ oxidoreductase (deaminating) (EC 1.4.1.4), encoded by FQN59_RS12065 or gdhA or WP_012056133.1.
Subsystem: nitrate reduction V (assimilatory)

- L-glutamate + NADP+ + H2O ⇌ 2-oxoglutarate + ammonium + NADPH + H+ in the system. glutamate dehydrogenase 1 (NADP-dependent);glutamate dehydrogenase 2 (NADP-dependent);glutamate dehydrogenase (NADP-dependent);L-glutamate:NADP+ oxidoreductase (deaminating) (EC 1.4.1.4), encoded by FQN59_RS12065 or gdhA or WP_012056133.1.
Subsystem: nitrate reduction VI (assimilatory)

- L-glutamate + H+ → 4-aminobutanoate + CO2 in the system. glutamate decarboxylase B;glutamate decarboxylase A (EC 4.1.1.15), encoded by gad.
Subsystem: GABA shunt

- L-glutamate + H+ → 4-aminobutanoate + CO2 in the system. glutamate decarboxylase B;glutamate decarboxylase A (EC 4.1.1.15), encoded by gad.
Subsystem: L-glutamate degradation IV

- L-glutamate + H+ → 4-aminobutanoate + CO2 in the system. glutamate decarboxylase B;glutamate decarboxylase A (EC 4.1.1.15), encoded by gad.
Subsystem: L-glutamate degradation IX (via 4-aminobutanoate)

- L-glutamine + H2O → ammonium + L-glutamate in the system. glutaminase;glutaminase B (EC 3.5.1.38, 3.5.1.2), encoded by glsA or WP_041525537.1.
Subsystem: L-glutamine degradation I

- 2-oxoglutarate + L-glutamine + NADH + H+ → 2 L-glutamate + NAD+ in the system. glutamate synthase (NADH-dependent) (EC 1.4.1.14), encoded by WP_011965971.1 or WP_011965972.1.
Subsystem: L-glutamate biosynthesis IV

- 2-oxoglutarate + L-glutamine + NADH + H+ → 2 L-glutamate + NAD+ in the system. glutamate synthase (NADH-dependent) (EC 1.4.1.14), encoded by WP_011965971.1 or WP_011965972.1.
Subsystem: ammonia assimilation cycle I

- 2-oxoglutarate + UDP-2-acetamido-4-amino-2,4,6-trideoxy-alpha-D-galactose ⇌ UDP-2-acetamido-2,6-dideoxy-alpha-D-xylo-hex-4-ulose + L-glutamate in the system. UDP-acetamido-4-amino-6-deoxygalactopyranose transaminase;UDP-2-acetamido-2,6-dideoxy-alpha-D-xylo-hex-4-ulose aminotransferase (EC 2.6.1.92), encoded by WP_011966604.1. PMID 23458065.
- UDP-N-acetyl-alpha-D-glucosamine → UDP-2-acetamido-2,6-dideoxy-alpha-D-xylo-hex-4-ulose + H2O in the system. UDP-N-acetylglucosamine 4,6-dehydratase (configuration-retaining);UDP-N-acetylglucosamine C-6 dehydratase (EC 4.2.1.135), encoded by WP_009017551.1 or WP_011966602.1 or WP_012056092.1 or WP_012056183.1. PMID 6286454, 16286454, 21506607.
Subsystem: UDP-yelosamine biosynthesis

- aldehydo-D-glucuronate ⇌ (2S,3S,4S)-2,3,4,6-tetrahydroxy-5-oxohexanoate in the system. D-glucuronate isomerase (EC 5.3.1.12), encoded by WP_041525607.1.
Subsystem: beta-D-glucuronide and D-glucuronate degradation

- alpha-D-glucosamine 6-phosphate + H2O ⇌ ammonium + beta-D-fructofuranose 6-phosphate in the system. glucosamine 6-phosphate isomerase;glucosamine-6-phosphate deaminase (EC 3.5.99.6), encoded by nagB or WP_005861744.1 or WP_011967044.1.
- N-Acetyl-D-glucosamine 6-phosphate + H2O → acetate + D-Glucosamine phosphate in the system. N-acetylglucosamine-6-phosphate deacetylase (EC 3.5.1.25), encoded by WP_005860089.1 or WP_005861742.1 or nagA.
Subsystem: N-acetylglucosamine degradation I

- alpha-D-glucosamine 6-phosphate + H2O ⇌ ammonium + beta-D-fructofuranose 6-phosphate in the system. glucosamine 6-phosphate isomerase;glucosamine-6-phosphate deaminase (EC 3.5.99.6), encoded by nagB or WP_005861744.1 or WP_011967044.1.
Subsystem: chitin degradation I (archaea)

- 1D-myo-inositol 1-monophosphate + H2O → myo-inositol + phosphate in the system. inositol-1-phosphate monophosphatase;myo-inositol 1-phosphate monophosphatase;inositol-1(or 4)-monophosphatase;myo-inositol-1-phosphate monophosphatase;inositol-phosphate phosphatase (EC 3.1.3.25), encoded by WP_008780640.1.
- 1D-myo-inositol 2-monophosphate + H2O → myo-inositol + phosphate in the system. myo-inositol-monophosphate phosphohydrolase;inositol monophosphatase (EC 3.1.3.25), encoded by WP_008780640.1.
Subsystem: phytate degradation I

- ATP + D-Glucose → ADP + D-glucose-6-phosphate + H+ in the system. glucokinase;alpha-D-glucopyranose 6-kinase;ATP:D-glucose 6-phosphotransferase;hexokinase (EC 2.7.1.1, 2.7.1.2), encoded by FQN59_RS16840 or WP_005862069.1 or WP_008779090.1 or WP_011966581.1 or WP_011967045.1 or WP_011967069.1.
- alpha-D-glucopyranose 1-phosphate ⇌ D-glucose-6-phosphate in the system. phosphoglucomutase;alpha-phosphoglucomutase (EC 5.4.2.2), encoded by WP_011966690.1.
Subsystem: GDP-glucose biosynthesis

- ATP + D-Glucose → ADP + D-glucose-6-phosphate + H+ in the system. glucokinase;alpha-D-glucopyranose 6-kinase;ATP:D-glucose 6-phosphotransferase;hexokinase (EC 2.7.1.1, 2.7.1.2), encoded by FQN59_RS16840 or WP_005862069.1 or WP_008779090.1 or WP_011966581.1 or WP_011967045.1 or WP_011967069.1.
- D-glucose-6-phosphate ⇌ beta-D-fructofuranose 6-phosphate in the system. phosphohexose isomerase;phosphoglucose isomerase;glucose-6-phosphate isomerase;Glucose-6-phosphate isomerase;glucose 6-phosphate isomerase (EC 5.3.1.9), encoded by WP_009276520.1 or WP_011967258.1.
Subsystem: UDP-N-acetyl-D-glucosamine biosynthesis II

- ATP + D-Glucose → ADP + D-glucose-6-phosphate + H+ in the system. glucokinase;alpha-D-glucopyranose 6-kinase;ATP:D-glucose 6-phosphotransferase;hexokinase (EC 2.7.1.1, 2.7.1.2), encoded by FQN59_RS16840 or WP_005862069.1 or WP_008779090.1 or WP_011966581.1 or WP_011967045.1 or WP_011967069.1.
- alpha-D-glucopyranose 1-phosphate ⇌ D-glucose-6-phosphate in the system. phosphoglucomutase;alpha-phosphoglucomutase (EC 5.4.2.2), encoded by WP_011966690.1.
Subsystem: glucose and glucose-1-phosphate degradation

- ATP + D-Glucose → ADP + D-glucose-6-phosphate + H+ in the system. glucokinase;alpha-D-glucopyranose 6-kinase;ATP:D-glucose 6-phosphotransferase;hexokinase (EC 2.7.1.1, 2.7.1.2), encoded by FQN59_RS16840 or WP_005862069.1 or WP_008779090.1 or WP_011966581.1 or WP_011967045.1 or WP_011967069.1.
- D-glucose-6-phosphate ⇌ beta-D-fructofuranose 6-phosphate in the system. phosphohexose isomerase;phosphoglucose isomerase;glucose-6-phosphate isomerase;Glucose-6-phosphate isomerase;glucose 6-phosphate isomerase (EC 5.3.1.9), encoded by WP_009276520.1 or WP_011967258.1.
Subsystem: sucrose degradation III (sucrose invertase)

- alpha,alpha-trehalose 6-phosphate + H2O → D-glucose-6-phosphate + D-Glucose in the system. trehalose-6-phosphate hydrolase (EC 3.2.1.93), encoded by WP_011966249.1.
- ATP + D-Glucose → ADP + D-glucose-6-phosphate + H+ in the system. glucokinase;alpha-D-glucopyranose 6-kinase;ATP:D-glucose 6-phosphotransferase;hexokinase (EC 2.7.1.1, 2.7.1.2), encoded by FQN59_RS16840 or WP_005862069.1 or WP_008779090.1 or WP_011966581.1 or WP_011967045.1 or WP_011967069.1.
Subsystem: trehalose degradation I (low osmolarity)

- ATP + D-Glucose → ADP + D-glucose-6-phosphate + H+ in the system. glucokinase;alpha-D-glucopyranose 6-kinase;ATP:D-glucose 6-phosphotransferase;hexokinase (EC 2.7.1.1, 2.7.1.2), encoded by FQN59_RS16840 or WP_005862069.1 or WP_008779090.1 or WP_011966581.1 or WP_011967045.1 or WP_011967069.1.
Subsystem: trehalose degradation II (cytosolic)

- ATP + D-Glucose → ADP + D-glucose-6-phosphate + H+ in the system. glucokinase;alpha-D-glucopyranose 6-kinase;ATP:D-glucose 6-phosphotransferase;hexokinase (EC 2.7.1.1, 2.7.1.2), encoded by FQN59_RS16840 or WP_005862069.1 or WP_008779090.1 or WP_011966581.1 or WP_011967045.1 or WP_011967069.1.
Subsystem: trehalose degradation IV

- ATP + D-Glucose → ADP + D-glucose-6-phosphate + H+ in the system. glucokinase;alpha-D-glucopyranose 6-kinase;ATP:D-glucose 6-phosphotransferase;hexokinase (EC 2.7.1.1, 2.7.1.2), encoded by FQN59_RS16840 or WP_005862069.1 or WP_008779090.1 or WP_011966581.1 or WP_011967045.1 or WP_011967069.1.
- alpha-D-glucopyranose 1-phosphate ⇌ D-glucose-6-phosphate in the system. phosphoglucomutase;alpha-phosphoglucomutase (EC 5.4.2.2), encoded by WP_011966690.1.
Subsystem: trehalose degradation V

- D-glucose-6-phosphate + NADP+ → 6-phospho D-glucono-1,5-lactone + NADPH + H+ in the system. glucose-6-phosphate dehydrogenase;glucose-6-phosphate 1-dehydrogenase;NADP+-dependent glucose-6-phosphate dehydrogenase (EC 1.1.1.49), encoded by WP_011966109.1.
- ATP + NAD+ → ADP + NADP+ + H+ in the system. NAD kinase;NAD(+) kinase (EC 2.7.1.23), encoded by FQN59_RS18500.
Subsystem: NAD/NADP-NADH/NADPH cytosolic interconversion (yeast)

- D-glucose-6-phosphate + NADP+ → 6-phospho D-glucono-1,5-lactone + NADPH + H+ in the system. glucose-6-phosphate dehydrogenase;glucose-6-phosphate 1-dehydrogenase;NADP+-dependent glucose-6-phosphate dehydrogenase (EC 1.1.1.49), encoded by WP_011966109.1.
- D-glucose-6-phosphate ⇌ beta-D-fructofuranose 6-phosphate in the system. phosphohexose isomerase;phosphoglucose isomerase;glucose-6-phosphate isomerase;Glucose-6-phosphate isomerase;glucose 6-phosphate isomerase (EC 5.3.1.9), encoded by WP_009276520.1 or WP_011967258.1.
Subsystem: formaldehyde oxidation I

- D-glucose-6-phosphate + NADP+ → 6-phospho D-glucono-1,5-lactone + NADPH + H+ in the system. glucose-6-phosphate dehydrogenase;glucose-6-phosphate 1-dehydrogenase;NADP+-dependent glucose-6-phosphate dehydrogenase (EC 1.1.1.49), encoded by WP_011966109.1.
- D-gluconate 6-phosphate + NADP+ → CO2 + NADPH + D-ribulose 5-phosphate in the system. 6-phosphogluconate dehydrogenase, decarboxylating;6-phosphogluconate dehydrogenase (decarboxylating) (EC 1.1.1.44), encoded by WP_011966108.1.
Subsystem: pentose phosphate pathway (oxidative branch) I

- D-glucose-6-phosphate + NADP+ → 6-phospho D-glucono-1,5-lactone + NADPH + H+ in the system. glucose-6-phosphate dehydrogenase;glucose-6-phosphate 1-dehydrogenase;NADP+-dependent glucose-6-phosphate dehydrogenase (EC 1.1.1.49), encoded by WP_011966109.1.
Subsystem: superpathway of glycolysis and the Entner-Doudoroff pathway

- di-trans,octa-cis-undecaprenyl phosphate + UDP-N-acetyl-alpha-D-glucosamine → N-acetyl-alpha-D-glucosaminyldiphospho-ditrans,octacis-undecaprenol + UMP in the system. undecaprenyl-phosphate N-acetylglucosaminyl 1-phosphate transferase;UDP-N-acetylglucosaminemdashundecaprenyl-phosphate N-acetylglucosaminephosphotransferase (EC 2.7.8.33), encoded by WP_005855113.1 or WP_005856244.1 or WP_009276584.1.
Subsystem: Escherichia coli serotype O86 O-antigen biosynthesis

- di-trans,octa-cis-undecaprenyl phosphate + UDP-N-acetyl-alpha-D-glucosamine → N-acetyl-alpha-D-glucosaminyldiphospho-ditrans,octacis-undecaprenol + UMP in the system. undecaprenyl-phosphate N-acetylglucosaminyl 1-phosphate transferase;UDP-N-acetylglucosaminemdashundecaprenyl-phosphate N-acetylglucosaminephosphotransferase (EC 2.7.8.33), encoded by WP_005855113.1 or WP_005856244.1 or WP_009276584.1.
- UDP-N-acetyl-alpha-D-glucosamine ⇌ UDP-N-acetyl-alpha-D-mannosamine in the system. UDP-N-acetylglucosamine 2-epimerase;UDP-N-acetyl glucosamine 2-epimerase (EC 5.1.3.14), encoded by WP_005855170.1 or WP_011966513.1.
Subsystem: poly(3-O-beta-D-glucopyranosyl-N-acetylgalactosamine 1-phosphate) wall teichoic acid biosynthesis